One subsystem of output_orthofinder_from_IAI1 (PaulineGHG/aucomana), a genome-scale metabolic model of an organism or community that the file does not name: 3 reactions and 8 genes.

1. propionate kinase/acetate kinase C, anaerobic
   ATP + acetate <=> ADP + acetyl phosphate  (cytosol)
   Genes: (SF2372) or (SF3155) or (SF1859)

2. putative fused malic enzyme oxidoreductase; putative phosphotransacetylase
   phosphate + acetyl-CoA <=> acetyl phosphate + coenzyme A  (cytosol)
   Genes: (SF2505) or (SF2373)

3. pyruvate formate-lyase 4/2-ketobutyrate formate-lyase
   formate + acetyl-CoA <=> pyruvate + coenzyme A  (cytosol)
   Genes: (SF0898) or (SF2641) or (SF3154)

Subsystem: pyruvate fermentation to acetate IV